Path2Models BMID000000140569: Lipopolysaccharide biosynthesis
Organism: Synechococcus sp. (strain CC9605)
9 reactions and 16 genes.
The model assigns no subsystems; reactions are grouped by the KEGG pathway of their KEGG reaction, so a group may be only a fragment of its pathway. Arrows are two-way because the pipeline did not curate directions.

1. CTP:3-deoxy-D-manno-octulosonate cytidylyltransferase, EC 2.7.7.38
   H(+) + diphosphate(3-) + CMP-3-deoxy-D-manno-octulosonate <-> CTP(3-) + 3-deoxy-D-manno-octulosonate  (intracellular)
   Genes: Syncc9605_0141 or Syncc9605_0180 or MetaCyc_GJ7R_143_MONOMER or MetaCyc_GJ7R_184_MONOMER
   KEGG R03351

2. 3-Deoxy-D-manno-octulosonate-8-phosphate 8-phosphohydrolase, EC 3.1.3.45
   phosphate + 3-deoxy-D-manno-octulosonate <-> 8-phosphonato-3-deoxy-D-manno-oct-2-ulosonate(3-) + H2O  (intracellular)
   Genes: Syncc9605_0182 or MetaCyc_GJ7R_186_MONOMER
   KEGG R03350

3. phosphoenolpyruvate:D-arabinose-5-phosphate C-(1-carboxyvinyl)transferase (phosphate-hydrolysing, 2-carboxy-2-oxoethyl-forming), EC 2.5.1.55, 4.1.2.16
   D-arabinose 5-phosphate + H2O + phosphoenolpyruvate <-> 8-phosphonato-3-deoxy-D-manno-oct-2-ulosonate(3-) + phosphate  (intracellular)
   Genes: Syncc9605_0139 or Syncc9605_0175 or MetaCyc_GJ7R_141_MONOMER or MetaCyc_GJ7R_179_MONOMER
   KEGG R03254

4. UDP-3-O-[(3R)-3-hydroxymyristoyl]-N-acetylglucosamine amidohydrolase, EC 3.5.1.108
   H2O + UDP-3-O-[(3R)-3-hydroxytetradecanoyl]-N-acetyl-alpha-D-glucosamine <-> UDP-3-O-[(3R)-3-hydroxytetradecanoyl]-D-glucosamine(1-) + acetate  (intracellular)
   Genes: Syncc9605_2118 or MetaCyc_GJ7R_2167_MONOMER
   KEGG R04587

5. (3R)-3-hydroxymyristoyl-[acyl-carrier protein]:UDP-3-O-[(3R)-3-hydroxymyristoyl]-alpha-D-glucosamine N-acetyltransferase, EC 2.3.1.191
   UDP-2,3-bis(3-hydroxytetradecanoyl)-D-glucosamine(2-) + holo-[acyl-carrier protein] <-> (3R)-3-Hydroxytetradecanoyl-[acyl-carrier protein] + UDP-3-O-[(3R)-3-hydroxytetradecanoyl]-D-glucosamine(1-)  (intracellular)
   Genes: Syncc9605_1866
   KEGG R04550

6. (R)-3-Hydroxytetradecanoly-[acyl-carrier-protein]:UDP-N-acetyl-glucosamine 3-O-(3-hydroxytetradecanoyl)transferase, EC 2.3.1.129
   UDP-3-O-[(3R)-3-hydroxytetradecanoyl]-N-acetyl-alpha-D-glucosamine + holo-[acyl-carrier protein] <-> (3R)-3-Hydroxytetradecanoyl-[acyl-carrier protein] + UDP-N-acetyl-alpha-D-glucosamine(2-)  (intracellular)
   Genes: Syncc9605_2116
   KEGG R04567

7. ATP:2,3,2',3'-tetrakis(3-hydroxytetradecanoyl)-D-glucosaminyl-beta-D-1,6-glucosaminyl-alpha-phosphate 4-O'-phosphotransferase, EC 2.7.1.130
   H(+) + lipid IVA(4-) + ADP <-> lipid A disaccharide + ATP  (intracellular)
   KEGG R04657

8. UDP-2,3-bis(3-hydroxytetradecanoyl)glucosamine:2,3-bis-(3-hydroxytetradecanoyl)-alpha-D-glucosaminyl-1-phosphate 2,3-bis(3-hydroxytetradecanoyl)-glucosaminyltransferase, EC 2.4.1.182
   H(+) + lipid A disaccharide + UDP <-> UDP-2,3-bis(3-hydroxytetradecanoyl)-D-glucosamine(2-) + lipid X(2-)  (intracellular)
   Genes: Syncc9605_2115 or MetaCyc_GJ7R_2164_MONOMER
   KEGG R04606

9. UDP-2,3-bis[(3R)-3-hydroxymyristoyl]-alpha-D-glucosamine 2,3-bis[(3R)-3-hydroxymyristoyl]-beta-D-glucosaminyl 1-phosphate phosphohydrolase, EC 3.6.1.54
   2 H(+) + lipid X(2-) + UMP(2-) <-> UDP-2,3-bis(3-hydroxytetradecanoyl)-D-glucosamine(2-) + H2O  (intracellular)
   KEGG R04549